Path2Models BMID000000140660: Aminoacyl-tRNA biosynthesis
Organism: Arcobacter butzleri (strain RM4018)
26 reactions and 49 genes.
The model assigns no subsystems; reactions are grouped by the KEGG pathway of their KEGG reaction, so a group may be only a fragment of its pathway. Arrows are two-way because the pipeline did not curate directions.

- H(+) + phosphate + L-selenocysteinyl-tRNA(Sec) <=> selenophosphate + L-seryl-tRNA(Sec) in the intracellular. selenophosphate:L-seryl-tRNASec selenium transferase (EC 2.9.1.1), encoded by selA or MetaCyc_GHWO_1522_MONOMER.
- H(+) + ATP + L-serine + tRNA(Sec) <=> diphosphate(3-) + AMP + L-seryl-tRNA(Sec) in the intracellular. L-serine:tRNASec ligase (AMP-forming) (EC 6.1.1.11), encoded by serS or MetaCyc_GHWO_344_MONOMER.
- ATP + L-glutamate + tRNA(Glu) <=> diphosphate(3-) + AMP + L-glutamyl-tRNA(Glu) in the intracellular. L-glutamate:tRNA(Glu) ligase (AMP-forming) (EC 6.1.1.17, 6.1.1.24), encoded by gltX or gltX or MetaCyc_GHWO_58_MONOMER or MetaCyc_GHWO_1212_MONOMER.
- H2O + ATP + L-glutamine zwitterion + L-glutamyl-tRNA(Glu) <=> 2 H(+) + ADP + L-glutamate + Gln-tRNA(Gln) + phosphate in the intracellular. Glu-tRNA(Gln):L-glutamine amido-ligase(ADP-forming) (EC 6.3.5.7), encoded by gatB or gatC or gatA or MetaCyc_GHWO_30_MONOMER or MetaCyc_GHWO_228_MONOMER.
- H(+) + diphosphate(3-) + AMP + Gln-tRNA(Gln) <=> ATP + L-glutamine zwitterion + tRNA(Gln) in the intracellular. L-Glutamine:tRNA(Gln) ligase (AMP-forming) (EC 6.1.1.18), no gene assigned.
- H2O + ATP + L-glutamine zwitterion + L-aspartyl-tRNA(Asn) <=> 2 H(+) + ADP + L-glutamate + Asn-tRNA(Asn) + phosphate in the intracellular. Asp-tRNA(Asn):L-glutamine amido-ligase (ADP-forming) (EC 6.3.5.6), encoded by gatB or gatC or gatA.
- H(+) + diphosphate(3-) + AMP + Asn-tRNA(Asn) <=> L-asparagine zwitterion + ATP + tRNA(Asn) in the intracellular. L-Asparagine:tRNA(Asn) ligase (AMP-forming) (EC 6.1.1.22), no gene assigned.
- H(+) + ATP + tRNA(Gln) + L-glutamate <=> diphosphate(3-) + AMP + L-glutamyl-tRNA(Glu) in the intracellular. L-Glutamate:tRNA(Gln) ligase (AMP-forming) (EC 6.1.1.24), encoded by MetaCyc_GHWO_58_MONOMER.
- H(+) + diphosphate(3-) + AMP + L-isoleucyl-tRNA(Ile) <=> L-isoleucine zwitterion + ATP + tRNA(Ile) in the intracellular. L-Isoleucine:tRNA(Ile) ligase (AMP-forming) (EC 6.1.1.5), encoded by ileS or MetaCyc_GHWO_518_MONOMER.
- H(+) + diphosphate(3-) + AMP + L-histidyl-tRNA(His) <=> L-histidine zwitterion + ATP + tRNA(His) in the intracellular. L-Histidine:tRNA(His) ligase (AMP-forming) (EC 6.1.1.21), encoded by hisS or MetaCyc_GHWO_963_MONOMER.
- H(+) + diphosphate(3-) + AMP + L-phenylalanyl-tRNA(Phe) <=> ATP + tRNA(Phe) + L-phenylalanine in the intracellular. L-Phenylalanine:tRNA(Ala) ligase (AMP-forming) (EC 6.1.1.20), encoded by pheT or ABU_RS10250 or MetaCyc_GHWO_2050_MONOMER or MetaCyc_GHWO_2051_MONOMER.
- 2 H(+) + diphosphate(3-) + AMP + Arg-tRNA(Arg) <=> ATP + L-argininium(1+) + tRNA(Arg) in the intracellular. L-Arginine:tRNA(Arg) ligase (AMP-forming) (EC 6.1.1.19), encoded by argS or MetaCyc_GHWO_2127_MONOMER.
- H(+) + ATP + L-cysteine zwitterion + tRNA(Cys) <=> diphosphate(3-) + AMP + L-cysteinyl-tRNA(Cys) in the intracellular. L-Cysteine:tRNA(Cys) ligase (AMP-forming) (EC 6.1.1.16), encoded by cysS or MetaCyc_GHWO_244_MONOMER.
- H(+) + diphosphate(3-) + AMP + glycyl-tRNA(Gly) <=> glycine + ATP + tRNA(Gly) in the intracellular. glycine:tRNA(Gly) ligase (AMP-forming) (EC 6.1.1.14), encoded by glyS or glyQ or MetaCyc_GHWO_1230_MONOMER or MetaCyc_GHWO_1977_MONOMER.
- ATP + L-aspartate(1-) + tRNA(Asp) <=> diphosphate(3-) + AMP + L-aspartyl-tRNA(Asn) in the intracellular. L-Aspartate:tRNA(Asp) ligase (AMP-forming) (EC 6.1.1.12, 6.1.1.23), encoded by aspS or MetaCyc_GHWO_774_MONOMER.
- H(+) + diphosphate(3-) + AMP + L-seryl-tRNA(Ser) <=> ATP + L-serine + tRNA(Ser) in the intracellular. L-Serine:tRNA(Ser) ligase (AMP-forming) (EC 6.1.1.11), encoded by serS or MetaCyc_GHWO_344_MONOMER.
- H(+) + diphosphate(3-) + AMP + Met-tRNA(Met) <=> ATP + L-methionine zwitterion + tRNA(Met) in the intracellular. L-Methionine:tRNAMet ligase (AMP-forming) (EC 6.1.1.10), encoded by metG or MetaCyc_GHWO_1219_MONOMER.
- H(+) + diphosphate(3-) + AMP + L-valyl-tRNA(Val) <=> L-valine zwitterion + ATP + tRNA(Val) in the intracellular. L-Valine:tRNAVal ligase (AMP-forming) (EC 6.1.1.9), encoded by ABU_RS02910 or MetaCyc_GHWO_580_MONOMER.
- H(+) + diphosphate(3-) + AMP + Ala-tRNA(Ala) <=> ATP + L-alanine zwitterion + tRNA(Ala) in the intracellular. L-Alanine:tRNA(Ala) ligase (AMP-forming) (EC 6.1.1.7), encoded by alaS or MetaCyc_GHWO_2090_MONOMER.
- H(+) + ATP + L-lysinium(1+) + MNXM95609 <=> diphosphate(3-) + AMP + L-lysyl-tRNA(Lys) in the intracellular. L-Lysine:tRNALys ligase (AMP-forming) (EC 6.1.1.6), encoded by lysS or MetaCyc_GHWO_652_MONOMER.
- H(+) + diphosphate(3-) + AMP + Leu-tRNA(Leu) <=> L-leucine zwitterion + ATP + tRNA(Leu) in the intracellular. L-Leucine:tRNA(Leu) ligase (AMP-forming) (EC 6.1.1.4), encoded by leuS or MetaCyc_GHWO_401_MONOMER.
- H(+) + diphosphate(3-) + AMP + L-threonyl-tRNA(Thr) <=> L-threonine zwitterion + ATP + tRNA(Thr) in the intracellular. L-Threonine:tRNA(Thr) ligase (AMP-forming) (EC 6.1.1.3), encoded by thrS or MetaCyc_GHWO_71_MONOMER.
- H(+) + diphosphate(3-) + AMP + L-tryptophyl-tRNA(Trp) <=> ATP + tRNA(Trp) + L-tryptophan zwitterion in the intracellular. L-Tryptophan -tRNA(Trp) ligase (AMP-forming) (EC 6.1.1.2), encoded by trpS or MetaCyc_GHWO_326_MONOMER.
- H(+) + diphosphate(3-) + AMP + L-tyrosyl-tRNA(Tyr) <=> ATP + L-tyrosine zwitterion + tRNA(Tyr) in the intracellular. L-Tyrosine:tRNA(Tyr) ligase (AMP-forming) (EC 6.1.1.1), encoded by tyrS or MetaCyc_GHWO_642_MONOMER.
- H(+) + diphosphate(3-) + AMP + L-prolyl-tRNA(Pro) <=> L-proline + ATP + tRNA(Pro) in the intracellular. L-proline:tRNA(Pro) ligase (AMP-forming) (EC 6.1.1.15), encoded by ABU_RS01940 or MetaCyc_GHWO_387_MONOMER.
- (6S)-5,6,7,8-tetrahydrofolate + N-formylmethionyl-tRNA(fMet) <=> 10-formyltetrahydrofolate(2-) + Met-tRNA(Met) in the intracellular. 10-Formyltetrahydrofolate:L-methionyl-tRNA N-formyltransferase (EC 2.1.2.9), encoded by fmt.

Genes: selA, MetaCyc_GHWO_1522_MONOMER, fmt, gltX, MetaCyc_GHWO_58_MONOMER, MetaCyc_GHWO_1212_MONOMER, ileS, MetaCyc_GHWO_518_MONOMER, hisS, MetaCyc_GHWO_963_MONOMER, pheT, ABU_RS10250, MetaCyc_GHWO_2050_MONOMER, MetaCyc_GHWO_2051_MONOMER, argS, MetaCyc_GHWO_2127_MONOMER, cysS, MetaCyc_GHWO_244_MONOMER, glyS, glyQ, MetaCyc_GHWO_1230_MONOMER, MetaCyc_GHWO_1977_MONOMER, aspS, MetaCyc_GHWO_774_MONOMER, serS, MetaCyc_GHWO_344_MONOMER, metG, MetaCyc_GHWO_1219_MONOMER, ABU_RS02910, MetaCyc_GHWO_580_MONOMER, alaS, MetaCyc_GHWO_2090_MONOMER, lysS, MetaCyc_GHWO_652_MONOMER, leuS, MetaCyc_GHWO_401_MONOMER, thrS, MetaCyc_GHWO_71_MONOMER, trpS, MetaCyc_GHWO_326_MONOMER, tyrS, MetaCyc_GHWO_642_MONOMER, ABU_RS01940, MetaCyc_GHWO_387_MONOMER, gatB, gatC, gatA, MetaCyc_GHWO_30_MONOMER, MetaCyc_GHWO_228_MONOMER